O-glycan degradation in Escherichia coli JB1 95
Subsystem of AGORA2 Escherichia coli JB1 95, a genome-scale metabolic model of Escherichia coli JB1 95, version 2.01. It holds 5 reactions and 3 genes.

reaction | equation | compartment | EC | gene rule | PMID
GD1BS: GD1b synthase | CMP-N-acetyl-beta-neuraminate(2-) + ganglioside GM1 ⇌ CMP + GD1b + H+ | cytosol | - | WP_000347235.1 or ECJB195_RS01750 | -
GD2S: GD2 synthase | N-Acetyl-D-galactosaminyl-1,4-beta-N-acetylneuraminyl-2,3-alpha-D- galactosyl-1,4-beta-D-glucosylceramide + CMP-N-acetyl-beta-neuraminate(2-) ⇌ CMP + GD2 + H+ | cytosol | - | WP_000347235.1 or ECJB195_RS01750 | -
GQ1S: GQ1 synthase | CMP-N-acetyl-beta-neuraminate(2-) + GT1a ⇌ CMP + GQ1 + H+ | cytosol | - | ECJB195_RS01750 or WP_000347235.1 | -
GT1BS: GT1b synthase | CMP-N-acetyl-beta-neuraminate(2-) + N-acetylneuraminosyl-D-galactosyl-N-acetyl-D-galactosaminyl-(N-acetylneuraminosyl)-D-galactosyl-D-glucosylceramide dianion ⇌ CMP + GT1b + H+ | cytosol | - | ECJB195_RS01750 or WP_000347235.1 | -
NEU23: Sialidase, Cytosol (Neu2) | GT1b + H2O → N-acetylneuraminate + GD1b | cytosol | - | WP_000871517.1 | -

Genes: WP_000347235.1, ECJB195_RS01750, WP_000871517.1